all_models_refined (auz107/DS_Lab): Tyrosine, Tryptophan, and Phenylalanine Metabolism
Organism: Shewanella oneidensis
14 reactions and 12 genes.
The model file names no subsystems; reactions are grouped by the subsystem or pathway that their identifiers have in BiGG, VMH, KEGG or MetaCyc, so a group may be only a fragment of its pathway.

- 5-Phospho-alpha-D-ribose 1-diphosphate + Anthranilate -> Diphosphate + N-(5-Phospho-D-ribosyl)anthranilate in the cytosol. Anthranilate phosphoribosyltransferase (EC 2.4.2.18), encoded by SO3021.
- N-(5-Phospho-D-ribosyl)anthranilate -> 1-(2-Carboxyphenylamino)-1-deoxy-D-ribulose 5-phosphate in the cytosol. Phosphoribosylanthranilate isomerase (irreversible) (EC 5.3.1.24), encoded by SO3022.
- H+ + 1-(2-Carboxyphenylamino)-1-deoxy-D-ribulose 5-phosphate -> H2O + CO2 + C'-(3-Indolyl)-glycerol 3-phosphate in the cytosol. Indole-3-glycerol-phosphate synthase (EC 4.1.1.48), encoded by SO3022.
- C'-(3-Indolyl)-glycerol 3-phosphate -> Glyceraldehyde 3-phosphate + Indole in the cytosol. Tryptophan synthase (indoleglycerol phosphate) (EC 4.1.2.8, 4.2.1.20), encoded by SO3024.
- ser-L + Indole -> H2O + trp-L in the cytosol. Tryptophan synthase (indole) (EC 4.2.1.122, 4.2.1.20), encoded by SO3023.
- 2-Dehydro-3-deoxy-D-arabino-heptonate 7-phosphate -> Phosphate + 3-Dehydroquinate in the cytosol. 3-dehydroquinate synthase (EC 4.2.3.4), encoded by SO0287.
- 2-Oxoglutarate + phe-L <-> glu-L + Phenylpyruvate in the cytosol. Phenylalanine transaminase (EC 2.6.1.1, 2.6.1.5, 2.6.1.57), encoded by SO2406 or SO2350.
- 2-Oxoglutarate + tyr-L <-> glu-L + 3-(4-Hydroxyphenyl)pyruvate in the cytosol. Tyrosine transaminase (EC 2.6.1.1, 2.6.1.5, 2.6.1.57), encoded by SO2406 or SO2350.
- ATP C10H12N5O13P3 + Shikimate -> H+ + ADP C10H12N5O10P2 + Shikimate 5-phosphate in the cytosol. Shikimate kinase (EC 2.7.1.71), encoded by SO0286.
- Phosphoenolpyruvate + Shikimate 5-phosphate <-> Phosphate + 5-O-(1-Carboxyvinyl)-3-phosphoshikimate in the cytosol. 3-phosphoshikimate 1-carboxyvinyltransferase (EC 2.5.1.19), encoded by SO2404.
- 5-O-(1-Carboxyvinyl)-3-phosphoshikimate -> Phosphate + Chorismate in the cytosol. Chorismate synthase (EC 4.2.3.5), encoded by SO3079.
- Chorismate -> Prephenate in the cytosol. Chorismate mutase (EC 5.4.99.5), encoded by SO1367 or SO1362.
- NAD+ + Prephenate -> NADH + CO2 + 3-(4-Hydroxyphenyl)pyruvate in the cytosol. Prephenate dehydrogenase (EC 1.3.1.12), encoded by SO1362.
- H+ + Prephenate -> H2O + CO2 + Phenylpyruvate in the cytosol. Prephenate dehydratase (EC 4.2.1.51, 4.2.1.91), encoded by SO1367.

Genes: SO3021, SO1367, SO1362, SO3079, SO0287, SO3022, SO2406, SO2350, SO2404, SO0286, SO3023, SO3024